Purine synthesis in Lachnoclostridium nov ERR1022387
Subsystem of AGORA2 Lachnoclostridium nov ERR1022387, a genome-scale metabolic model of Lachnoclostridium nov ERR1022387, version 2.01. It holds 11 reactions and 9 genes.
Reactions are grouped by the subsystem they have in other AGORA2 strains.

- N6-(1,2-Dicarboxyethyl)-AMP <=> AMP + Fumarate in the cytoplasm. adenylsuccinate lyase (EC 4.3.2.2), encoded by ERR1022387.contigs.RAST.CDS.885.
- (S)-2-[5-Amino-1-(5-phospho-D-ribosyl)imidazole-4-carboxamido]succinate <=> 5-Amino-1-(5-Phospho-D-ribosyl)imidazole-4-carboxamide + Fumarate in the cytoplasm. adenylosuccinate lyase (EC 4.3.2.2), encoded by ERR1022387.contigs.RAST.CDS.885.
- 10-Formyltetrahydrofolate + 5-Amino-1-(5-Phospho-D-ribosyl)imidazole-4-carboxamide <=> 5-Formamido-1-(5-phospho-D-ribosyl)imidazole-4-carboxamide + 5,6,7,8-Tetrahydrofolate in the cytoplasm. Phosphoribosylaminoimidazolecarboxamide Formyltransferase (EC 2.1.2.3), encoded by ERR1022387.contigs.RAST.CDS.1337 and ERR1022387.contigs.RAST.CDS.1337.
- H2O + IMP <=> 5-Formamido-1-(5-phospho-D-ribosyl)imidazole-4-carboxamide in the cytoplasm. IMP Cyclohydrolase (EC 2.1.2.3, 3.5.4.10), encoded by ERR1022387.contigs.RAST.CDS.1337 and ERR1022387.contigs.RAST.CDS.1337.
- L-glutamine + H2O + 5-Phospho-alpha-D-ribose 1-diphosphate => L-glutamate + Diphosphate + 5-Phospho-beta-D-ribosylamine in the cytoplasm. Glutamine Phosphoribosyldiphosphate Amidotransferase (EC 2.4.2.14), encoded by ERR1022387.contigs.RAST.CDS.886.
- ATP + Glycine + 5-Phospho-beta-D-ribosylamine => ADP + N1-(5-Phospho-D-ribosyl)glycinamide + H+ + phosphate in the cytoplasm. phosphoribosylglycinamide synthetase (EC 6.3.4.13), encoded by ERR1022387.contigs.RAST.CDS.795.
- 10-Formyltetrahydrofolate + N1-(5-Phospho-D-ribosyl)glycinamide => N2-Formyl-N1-(5-phospho-D-ribosyl)glycinamide + H+ + 5,6,7,8-Tetrahydrofolate in the cytoplasm. phosphoribosylglycinamide formyltransferase, irreversible (EC 2.1.2.2), encoded by ERR1022387.contigs.RAST.CDS.794.
- ATP + N2-Formyl-N1-(5-phospho-D-ribosyl)glycinamide + L-glutamine + H2O => ADP + 2-(Formamido)-N1-(5-phospho-D-ribosyl)acetamidine + L-glutamate + H+ + phosphate in the cytoplasm. Phosphoribosylformylglycinamidine Synthase (EC 6.3.5.3), encoded by unknown gene and ERR1022387.contigs.RAST.CDS.2559 and ERR1022387.contigs.RAST.CDS.2559.
- ATP + 2-(Formamido)-N1-(5-phospho-D-ribosyl)acetamidine => ADP + 5-amino-1-(5-phospho-D-ribosyl)imidazole + 2 H+ + phosphate in the cytoplasm. phosphoribosylaminoimidazole synthase (EC 6.3.3.1), encoded by ERR1022387.contigs.RAST.CDS.793.
- 5-amino-1-(5-phospho-D-ribosyl)imidazole + ATP + Bicarbonate => 5-amino-1-(5-phospho-D-ribosyl)imidazole-4-carboxylate + ADP + H+ + phosphate in the cytoplasm. Phosphoribosylaminoimidazole carboxylase (EC 4.1.1.21), encoded by unknown gene and ERR1022387.contigs.RAST.CDS.792.
- 5-amino-1-(5-phospho-D-ribosyl)imidazole-4-carboxylate + L-aspartate + ATP => (S)-2-[5-Amino-1-(5-phospho-D-ribosyl)imidazole-4-carboxamido]succinate + ADP + H+ + phosphate in the cytoplasm. phosphoribosylaminoimidazolesuccinocarboxamide synthase (EC 6.3.2.6), encoded by ERR1022387.contigs.RAST.CDS.1151.